Path2Models BMID000000141369: Folate biosynthesis
Organism: Clostridium perfringens (strain SM101 / Type A)
23 reactions and 16 genes.
The model assigns no subsystems; reactions are grouped by the KEGG pathway of their KEGG reaction, so a group may be only a fragment of its pathway. Arrows are two-way because the pipeline did not curate directions.

reaction | equation | compartment | EC | gene rule | PMID
MNXR14999_i: dihydrofolate:NAD+ oxidoreductase | H(+) + NADH(2-) + folate <=> dihydrofolate(2-) + NAD(+) | intracellular | 1.5.1.3 | CPR_0054 | -
MNXR14705_i: 5,6,7,8-tetrahydrofolate:NAD+ oxidoreductase | H(+) + NADH(2-) + dihydrofolate(2-) <=> (6S)-5,6,7,8-tetrahydrofolate + NAD(+) | intracellular | 1.5.1.3 | CPR_0054 | -
MNXR14706_i: 5,6,7,8-tetrahydrofolate:NAD+ oxidoreductase | 2 H(+) + 2 NADH(2-) + folate <=> (6S)-5,6,7,8-tetrahydrofolate + 2 NAD(+) | intracellular | 1.5.1.3 | CPR_0054 | -
MNXR1561_i: 5,6,7,8-tetrahydrofolate:NADP+ oxidoreductase | H(+) + dihydrofolate(2-) + NADPH <=> NADP(+) + (6S)-5,6,7,8-tetrahydrofolate | intracellular | 1.5.1.3 | CPR_0054 or MetaCyc_GI76_57_MONOMER | -
MNXR2269_i: dihydrofolate:NADP+ oxidoreductase | H(+) + NADPH + folate <=> dihydrofolate(2-) + NADP(+) | intracellular | 1.5.1.3 | CPR_0054 | -
MNXR32670_i: 7,8-dihydropteroate:L-glutamate ligase (ADP-forming) | H(+) + dihydrofolate(2-) + ADP + phosphate <=> ATP + L-glutamate + 7,8-dihydropteroate | intracellular | 6.3.2.12, 6.3.2.17 | CPR_1885 or MetaCyc_GI76_1896_MONOMER | -
MNXR55231_i: 2-amino-4-hydroxy-6-hydroxymethyl-7,8-dihydropteridine-diphosphate:4-aminobenzoate 2-amino-4-hydroxydihydropteridine-6-methenyltransferase | 2-Amino-4-hydroxy-6-hydroxymethyl-7,8-dihydropteridine diphosphate + 4-aminobenzoate <=> diphosphate(3-) + 7,8-dihydropteroate | intracellular | 2.5.1.15 | CPR_1098 or MetaCyc_GI76_1114_MONOMER | -
MNXR1587_i: 2-amino-4-hydroxy-6-hydroxymethyl-7,8-dihydropteridine:4-aminobenzoate 2-amino-4-hydroxydihydropteridine-6-methenyltransferase | H2O + 7,8-dihydropteroate <=> 4-aminobenzoate + 2-amino-6-(hydroxymethyl)-7,8-dihydropteridin-4-ol | intracellular | 2.5.1.15 | CPR_1098 | -
MNXR55638_i: ATP:2-amino-4-hydroxy-6-hydroxymethyl-7,8-dihydropteridine 6'-pyrophosphotransferase | H(+) + 2-Amino-4-hydroxy-6-hydroxymethyl-7,8-dihydropteridine diphosphate + AMP <=> ATP + 2-amino-6-(hydroxymethyl)-7,8-dihydropteridin-4-ol | intracellular | 2.7.6.3 | CPR_1099 or MetaCyc_GI76_1115_MONOMER | -
MNXR1567_i: 2-amino-4-hydroxy-6-(D-erythro-1,2,3-trihydroxypropyl)-7,8-dihydropteridine glycolaldehyde-lyase | 7,8-dihydroneopterin <=> glycolaldehyde + 2-amino-6-(hydroxymethyl)-7,8-dihydropteridin-4-ol | intracellular | 4.1.2.25 | CPR_1099 or MetaCyc_GI76_1115_MONOMER | -
MNXR467_i: 4-amino-4-deoxychorismate pyruvate-lyase | H(+) + pyruvate + 4-aminobenzoate <=> 4-amino-4-deoxychorismate(1-) | intracellular | 4.1.3.38 | CPR_1095 or MetaCyc_GI76_1111_MONOMER | -
MNXR30623_i: chorismate:L-glutamine aminotransferase | chorismate(2-) + L-glutamine zwitterion <=> 4-amino-4-deoxychorismate(1-) + L-glutamate | intracellular | 2.6.1.85 | CPR_1093 or CPR_1094 or MetaCyc_GI76_1110_MONOMER | -
MNXR36005_i: Tetrahydrofolyl-[Glu](n):L-glutamate gamma-ligase (ADP-forming) | Tetrahydrofolyl-[Glu](n) + ATP + L-glutamate <=> Tetrahydrofolyl-[Glu](n) + ADP + phosphate | intracellular | 6.3.2.17 | CPR_1885 | -
MNXR55940_i: Tetrahydrofolate:L-glutamate gamma-ligase (ADP-forming) | ATP + (6S)-5,6,7,8-tetrahydrofolate + L-glutamate <=> a tetrahydrofolate-glutamate + ADP + phosphate | intracellular | 6.3.2.17 | CPR_1885 | -
MNXR61132_i: GTP 8,9-lyase (cyclic pyranopterin monophosphate-forming) | H2O + GTP <=> diphosphate(3-) + cyclic pyranopterin monophosphate hydrate | intracellular | 4.1.99.18 | CPR_1760 or CPR_2052 | -
MNXR1717_i: R04638 | H2O + 7,8-dihydroneopterin 3'-triphosphate(4-) <=> H(+) + diphosphate(3-) + 7,8-dihydroneopterin 3'-phosphate(2-) | intracellular | 3.6.1.-, 3.6.1.n4 | - | -
MNXR1716_i: R04621 | phosphate + 7,8-dihydroneopterin <=> 7,8-dihydroneopterin 3'-phosphate(2-) + H2O | intracellular | 3.6.1.- | - | -
MNXR14707_i: 5,6,7,8-tetrahydrofolate:NADP+ oxidoreductase | 2 H(+) + 2 NADPH + folate <=> 2 NADP(+) + (6S)-5,6,7,8-tetrahydrofolate | intracellular | 1.5.1.3 | CPR_0054 | -
MNXR8748_i: 7-aminomethyl-7-carbaguanine:NADP+ oxidoreductase | 3 H(+) + 7-cyano-7-deazaguanine + 2 NADPH <=> 7-ammoniomethyl-7-deazaguanine + 2 NADP(+) | intracellular | 1.7.1.13 | - | -
MNXR59688_i: 2-Amino-4-hydroxy-6-(erythro-1,2,3-trihydroxypropyl) dihydropteridine triphosphate hydrolase | H(+) + H2O + 7,8-dihydroneopterin 3'-triphosphate(4-) <=> 2,5-Diamino-6-(5'-triphosphoryl-3',4'-trihydroxy-2'-oxopentyl)- amino-4-oxopyrimidine | intracellular | 3.5.4.16 | CPR_1096 | -
MNXR59765_i: 2,5-Diaminopyrimidine nucleoside triphosphate mutase | H(+) + triaminopyrimidine triphosphate <=> 2,5-Diamino-6-(5'-triphosphoryl-3',4'-trihydroxy-2'-oxopentyl)- amino-4-oxopyrimidine | intracellular | 3.5.4.16 | CPR_1096 | -
MNXR59148_i: GTP 8,9-hydrolase | H(+) + H2O + GTP <=> Formamidopyrimidine nucleoside triphosphate | intracellular | 3.5.4.16 | CPR_1096 | -
MNXR59764_i: formamidopyrimidine nucleoside triphosphate amidohydrolase | H2O + Formamidopyrimidine nucleoside triphosphate <=> 2 H(+) + formate + triaminopyrimidine triphosphate | intracellular | 3.5.4.16 | CPR_1096 | -

Genes: CPR_0054, MetaCyc_GI76_57_MONOMER, CPR_1093, CPR_1094, MetaCyc_GI76_1110_MONOMER, CPR_1095, MetaCyc_GI76_1111_MONOMER, CPR_1885, MetaCyc_GI76_1896_MONOMER, CPR_1098, MetaCyc_GI76_1114_MONOMER, CPR_1099, MetaCyc_GI76_1115_MONOMER, CPR_1096, CPR_1760, CPR_2052